Nitrogen metabolism in an organism or community that the file does not name
Subsystem of SRR9274808.asm1 (Gibbons-Lab/2021_microbiome_course_data), a genome-scale metabolic model of an organism or community that the file does not name. It holds 5 reactions and 5 genes.
The model file names no subsystems; reactions are grouped by the subsystem or pathway that their identifiers have in BiGG, VMH, KEGG or MetaCyc, so a group may be only a fragment of its pathway.

reaction | equation | compartment | EC | gene rule | PMID
ALLTN: Allantoinase | Allantoin + H2O → Allantoate + H+ | cytosol | 3.5.2.5 | k141_26_112 or k141_36_18 | -
H2CO3D: Carboxylic acid dissociation | CO2 + H2O ⇌ Carbonic acid | cytosol | - | k141_51_31 | -
UGLYCH: Ureidoglycolate hydrolase | H2O + 2 H+ + (-)-Ureidoglycolate → CO2 + Glyoxylate + 2 Ammonium | cytosol | 3.5.1.116, 3.5.3.19 | - | -
GDH1: Glutamate dehydrogenase (NAD) | L-Glutamate + H2O + NAD+ ⇌ 2-Oxoglutarate + 2 H+ + NADH + Ammonia | cytosol | 1.4.1.2, 1.4.1.3, 1.4.1.4 | k141_51_27 | -
GLMS_syn: L-glutamate ferredoxin oxidoreductase | 2-Oxoglutarate + 2 Reduced ferredoxin + L-Glutamine + 2 H+ → 2 Oxidized ferredoxin + 2 L-Glutamate | cytosol | 1.4.7.1 | k141_26_99 | -

Genes: k141_26_112, k141_36_18, k141_51_27, k141_26_99, k141_51_31